Clostridium scindens ATCC 35704 (cgj-tang/MAMBO_MCMC_run), a genome-scale metabolic model of [Clostridium] scindens ATCC 35704: subsystems with one or two reactions
The model file names no subsystems; reactions are grouped by the subsystem or pathway that their identifiers have in BiGG, VMH, KEGG or MetaCyc, so a group may be only a fragment of its pathway.

Methane metabolism
- D-arabino-6-Phospho-hex-3-ulose <=> D-Fructose 6-phosphate in the cytosol. 6-phospho-3-hexuloisomerase (EC 5.3.1.27), encoded by 0000000.0.peg.2222.
- Formate + NAD+ => CO2 + NADH in the cytosol. formate dehydrogenase (EC 1.2.1.2), encoded by 0000000.0.peg.2283.

Energy Production and Conversion
- H+ + pyruvate + Thiamine diphosphate => CO2 + Hydroxy ethyl Thiamin diphosphate in the cytosol. pyruvatethiamin diphosphate acetaldehydetransferase (EC 2.2.1.6), encoded by (411468.9.peg.1088 and 411468.9.peg.1386) or (411468.9.peg.330 and 411468.9.peg.331).

Amino Acid Metabolism
- (S)-2-Acetolactate + Thiamine diphosphate <=> Hydroxy ethyl Thiamin diphosphate + pyruvate in the cytosol. 2-Acetolactate pyruvate-lyase (carboxylating) (EC 2.2.1.6), encoded by (411468.9.peg.1088 and 411468.9.peg.1386) or (411468.9.peg.330 and 411468.9.peg.331).
- N(2)-acetyl-L-ornithine + L-glutamate(1-) <=> N-acetyl-L-glutamate(2-) + Ornithine in the cytosol. ornithine transacetylase (EC 2.3.1.35), encoded by 411468.9.peg.2099 or 411468.9.peg.2788.

UREA CYCLE
- N(2)-acetyl-L-ornithine + H2O <=> acetate + Ornithine in the cytosol. Acetylornithine deacetylase, reversible (EC 3.5.1.14, 3.5.1.16), encoded by 0000000.0.peg.2788.

Vitamin B6 metabolism
- NAD+ + O-Phospho-4-hydroxy-L-threonine <=> 2-Amino-3-oxo-4-phosphonooxybutyrate + H+ + NADH in the cytosol. NAD-dependent threonine 4-phosphate dehydrogenase (EC 1.1.1.262), encoded by 0000000.0.peg.1767.
- 2-Amino-3-oxo-4-phosphonooxybutyrate + H+ => 3-Amino-2-oxopropyl phosphate + CO2 in the cytosol. 4-hydroxythreonine-4-phosphate dehydrogenase (EC 1.1.1.262), no gene assigned.

Respiration
- ADP [cytosol] + 4 H+ [extracellular] + phosphate [cytosol] => ATP [cytosol] + H2O [cytosol] + 3 H+ [cytosol]. ATP synthase (four protons for one ATP) (EC 3.6.3.14), encoded by 0000000.0.peg.2487.

Biotin metabolism
- Biotinyl-5'-AMP + Diphosphate => ATP + Biotin + H+ in the cytosol. biotin-[acetyl-CoA-carboxylase] ligase, irreversible (EC 6.2.1.11, 6.3.4.9, 6.3.4.10, 6.3.4.11, 6.3.4.15), encoded by 0000000.0.peg.1613.
- Holocarboxylase (biotin covalent bound to Lys residue of apoC) + ATP + Bicarbonate => ADP + Carboxybiotin-carboxyl-carrier protein + H+ + phosphate in the cytosol. biotin-carboxyl-carrier-protein:carbon-dioxide ligase (ADP-forming), encoded by 0000000.0.peg.1613 and 0000000.0.peg.2449 and 0000000.0.peg.2451.

Glycine, serine and threonine metabolism
- betaine aldehyde + H2O + NAD+ => glycine betaine + 2 H+ + NADH in the cytosol. betaine-aldehyde dehydrogenase (EC 1.2.1.8), encoded by 0000000.0.peg.2132.
- Glycine + H+ + Lipoylprotein => S-Aminomethyldihydrolipoylprotein + CO2 in the cytosol. glycine-cleavage complex (EC 1.4.4.2), encoded by 0000000.0.peg.1724 and 0000000.0.peg.1725.

Alternate Carbon and Nitrogen source, Amines and Polyamines Metabolism
- betaine aldehyde + H2O + NADP+ => glycine betaine + 2 H+ + NADPH in the cytosol. betaine-aldehyde dehydrogenase (EC 1.2.1.8), encoded by 0000000.0.peg.2132.
- Choline sulfate + H2O => Choline + H+ + sulfate in the cytosol. Choline sulfate sulfohydrolase (EC 3.1.6.6), encoded by 0000000.0.peg.851.

Nitrogen metabolism
- Carbamate + 2 H+ <=> CO2 + Ammonium in the cytosol. carbamate hydro-lyase (EC 4.2.1.104), no gene assigned.
- CO2 + H2O <=> H+ + Bicarbonate in the cytosol. carboxylic acid dissociation (EC 4.2.1.1), no gene assigned.

Lysine biosynthesis
- H2O + N6-Acetyl-LL-2,6-diaminoheptanedioate <=> LL-2,6-Diaminoheptanedioate + acetate in the cytosol. N-acetyl-L,L-diaminopimelate deacetylase (EC 3.5.1.47), encoded by 411468.9.peg.2147.

Pyrimidine metabolism
- dCMP + H2O + H+ <=> dUMP + Ammonium in the cytosol. dCMP deaminase (EC 3.5.4.12), encoded by 0000000.0.peg.2682.
- ITP(3-) + Uridine => H+ + IDP(3-) + UMP in the cytosol. Uridine kinase (ITP:Uridine) (EC 3.2.1.18), encoded by 0000000.0.peg.1422.

Secondary transporters
- 2-Dehydro-3-deoxy-D-gluconate [extracellular] + H+ [extracellular] <=> 2-Dehydro-3-deoxy-D-gluconate [cytosol] + H+ [cytosol]. 2-dehydro-3-deoxy-D-gluconate transport via proton symport, reversible, encoded by 0000000.0.peg.3437.

Glyoxylate and dicarboxylate metabolism
- 4-hydroxy-2-oxoglutarate(2-) <=> glyoxylate + pyruvate in the cytosol. 2-dehydro-3-deoxy-phosphogluconate aldolase (EC 4.1.2.14), encoded by 0000000.0.peg.2536.
- 2-Hydroxy-3-oxopropanoate + H+ + NADPH => D-glycerate + NADP+ in the cytosol. tartronate semialdehyde reductase, NADP (EC 1.1.1.60), encoded by 0000000.0.peg.1764 or 0000000.0.peg.1808.

Glycerolipid metabolism
- ATP + glycerone => ADP + Dihydroxyacetone phosphate + H+ in the cytosol. dihydroxyacetone kinase (EC 2.7.1.29), encoded by (0000000.0.peg.1477 and 0000000.0.peg.1478) or 0000000.0.peg.2134.

Folate biosynthesis
- Dihydroneopterin => 2-Amino-4-hydroxy-6-hydroxymethyl-7,8-dihydropteridine + glycolaldehyde in the cytosol. dihydroneopterin aldolase (EC 4.1.2.25), encoded by 0000000.0.peg.316.
- 2-Amino-4-hydroxy-6-hydroxymethyl-7,8-dihydropteridine + 4-Aminobenzoate => Dihydropteroate + H2O in the cytosol. dihydropteroate synthase (EC 2.5.1.15), encoded by 0000000.0.peg.317.

Fatty Acid Degradation
- ATP + CoA + tetradecanoate (n-C14:0) <=> AMP + Diphosphate + Tetradecanoyl-CoA (n-C14:0CoA) in the cytosol. fatty-acid--CoA ligase (tetradecanoate) (EC 6.2.1.3), encoded by 0000000.0.peg.1750 or (0000000.0.peg.1754 and 0000000.0.peg.622) or 0000000.0.peg.2911.

Fructose and mannose metabolism
- D-Fructose 1-phosphate <=> Dihydroxyacetone phosphate + D-Glyceraldehyde in the cytosol. D-Fructose 1-phosphate D-glyceraldehyde-3-phosphate-lyase (EC 4.1.2.13), encoded by (0000000.0.peg.2484 and 0000000.0.peg.2489 and 0000000.0.peg.2492) or 0000000.0.peg.3210.
- NAD+ + D-glucitol => D-Fructose + H+ + NADH in the cytosol. D-sorbitol dehydrogenase (D-fructose producing) (EC 1.1.1.14), encoded by 0000000.0.peg.1479 or 0000000.0.peg.1487 or 0000000.0.peg.2556 or 0000000.0.peg.3495.

Cholesterol metabolism
- Farnesyl diphosphate + Isopentenyl diphosphate => 2-trans,6-trans,10-trans-geranylgeranyl diphosphate(3-) + Diphosphate in the cytosol. farnesyltranstransferase (EC 2.5.1.29), encoded by 0000000.0.peg.1834.

Galactose metabolism
- ATP + D-Galactose => ADP + (2R,3R,4S,5R,6R)-3,4,5-trihydroxy-6-(hydroxymethyl)oxan-2-yl phosphate + H+ in the cytosol. galactokinase (EC 2.7.1.6), encoded by 0000000.0.peg.3455.
- (2R,3R,4S,5R,6R)-3,4,5-trihydroxy-6-(hydroxymethyl)oxan-2-yl phosphate + H+ + UTP <=> Diphosphate + UDP-D-galactose(2-) in the cytosol. galactose-1-phosphate uridylyltransferase (EC 2.7.7.12), encoded by 0000000.0.peg.3454.

Purine synthesis
- ATP + Glycine + 5-Phospho-beta-D-ribosylamine => ADP + N1-(5-Phospho-D-ribosyl)glycinamide + H+ + phosphate in the cytosol. phosphoribosylglycinamide synthetase (EC 6.3.4.13), encoded by 411468.9.peg.839.
- 10-Formyltetrahydrofolate + N1-(5-Phospho-D-ribosyl)glycinamide => N2-Formyl-N1-(5-phospho-D-ribosyl)glycinamide + H+ + 5,6,7,8-Tetrahydrofolate in the cytosol. phosphoribosylglycinamide formyltransferase, irreversible (EC 2.1.2.2), encoded by 411468.9.peg.838.

One carbon pool by folate
- S-Aminomethyldihydrolipoylprotein + 5,6,7,8-Tetrahydrofolate => Dihydrolipolprotein + 5,10-Methylenetetrahydrofolate + Ammonium in the cytosol. glycine cleavage complex (EC 2.1.2.10), encoded by 0000000.0.peg.1722 and 0000000.0.peg.1723.

Glycogen and sucrose metabolism
- ADP alpha-D-glucoside(2-) + glycogen(n-1) <=> ADP + Glycogen in the cytosol. Glycogen synthase ADPGlc (EC 2.4.1.21), encoded by 0000000.0.peg.1132.

Peptidoglycan biosynthesis
- ATP + Ammonium + Undecaprenyl-diphospho-N-acetylmuramoyl-(N-acetylglucosamine)-L-ala-D-glu-meso-2,6-diaminopimeloyl-D-ala-D-ala => ADP + H+ + phosphate + Undecaprenyl-diphospho-N-acetylmuramoyl-(N-acetylglucosamine)-L-alanyl-D-glutaminyl-meso-2,6-diaminopimeloyl-D-alanyl-D-alanine in the cytosol. glutamine synthetase (uaagmda) (EC 6.3.1.2), encoded by 0000000.0.peg.3518.

Stickland Reaction
- glycine betaine + 2 H+ + NADH + phosphate => Acetyl phosphate + H2O + NAD+ + trimethylamine in the cytosol. Betaine reductase (EC 1.21.4.4), no gene assigned.

Alternate Carbon and Nitrogen source, Dipeptide Metabolism
- Glycylphenylalanine + H2O <=> Glycine + L-phenylalanine in the cytosol. hydrolysis of glycylphenylalanine (EC 3.4.11.2, 3.4.13), encoded by 0000000.0.peg.1151 or 0000000.0.peg.2253 or 0000000.0.peg.2358 or 0000000.0.peg.2813 or 0000000.0.peg.3232.

Teichoic acid biosynthesis
- all-trans-Hexaprenyl diphosphate + Isopentenyl diphosphate => all-trans-Heptaprenyl diphosphate + Diphosphate in the cytosol. trans-hexaprenyltranstransferase (EC 2.5.1.30), encoded by 0000000.0.peg.1834.

Amino acids and related molecules
- 2-Oxoglutarate + L-Histidinol phosphate <=> L-glutamate(1-) + 3-(Imidazol-4-yl)-2-oxopropyl phosphate in the cytosol. Histidinol-phosphate aminotransferase (EC 2.6.1.9), encoded by 411468.9.peg.2073.

Channel-type facilitator
- H+ [extracellular] + potassium [cytosol] <=> H+ [cytosol] + potassium [extracellular]. potassium proton antiporter, encoded by (0000000.0.peg.1618 and 0000000.0.peg.1619) or 0000000.0.peg.2930 or (0000000.0.peg.3297 and 0000000.0.peg.3298) or (0000000.0.peg.3318 and 0000000.0.peg.3319) or (0000000.0.peg.3557 and 0000000.0.peg.3558).

Phenylalanine metabolism
- L-Arogenate + Oxaloacetate <=> L-aspartate(1-) + Prephenate in the cytosol. L-arogenate:2-oxoglutarate aminotransferase (EC 2.6.1.57), encoded by 411468.9.peg.2074.

Methylglyoxal Metabolism
- Dihydroxyacetone phosphate => methylglyoxal + phosphate in the cytosol. methylglyoxal synthase (EC 4.2.3.3), encoded by 0000000.0.peg.1203 or 0000000.0.peg.1809.
- Reduced glutathione + methylglyoxal => (R)-S-lactoylglutathionate(1-) in the cytosol. lactoylglutathione lyase (EC 4.4.1.5), encoded by 0000000.0.peg.2301.

Anaplerotic Reactions
- (S)-malate(2-) + NAD+ => CO2 + NADH + pyruvate in the cytosol. malic enzyme (NAD) (EC 1.1.1.38), encoded by 0000000.0.peg.2081.
- H2O + Diphosphate => H+ + 2 phosphate in the cytosol. inorganic diphosphatase (EC 3.6.1.1), encoded by 0000000.0.peg.342.

Oxidoreduction of electron transfer metabolites
- 4.5 H+ [cytosol] + NADH [cytosol] + Ubiquinone-8 [cytosol] => 3.5 H+ [extracellular] + NAD+ [cytosol] + Ubiquinol-8 [cytosol]. NADH dehydrogenase (ubiquinone-8 & 3.5 protons) (EC 1.6.5.3), encoded by 0000000.0.peg.3292.

Nucleotides and nucleic acids
- dTTP + NAD+ => dTDP + H+ + NADP+ in the cytosol. NAD kinase (dTTP) (EC 2.7.1.23), encoded by 0000000.0.peg.1127.

Nicotinate and nicotinamide metabolism
- H+ + Nicotinate + 5-Phospho-alpha-D-ribose 1-diphosphate => Nicotinate D-ribonucleotide + Diphosphate in the cytosol. NAPRTase (EC 6.3.4.21), encoded by 0000000.0.peg.2917.

ATP-driven transport
- ATP [cytosol] + H2O [cytosol] + Nitrate [extracellular] => ADP [cytosol] + H+ [cytosol] + Nitrate [cytosol] + phosphate [cytosol]. nitrate transport via ABC system, encoded by 0000000.0.peg.3163.

Ubiquinone and other terpenoid-quinone biosynthesis
- 2-Octaprenylphenol + H+ + NADPH + O2 => 2-Octaprenyl-6-hydroxyphenol + H2O + NADP+ in the cytosol. R04987 (EC 1.14.13.-), encoded by 0000000.0.peg.2140.

Pyrimidine synthesis
- Orotate + 5-Phospho-alpha-D-ribose 1-diphosphate => Orotidine 5'-phosphate + Diphosphate in the cytosol. Orotidine-5'-phosphate pyrophosphate phosphoribosyltransferase (EC 2.4.2.10), encoded by 411468.9.peg.831.
- dTTP + Uridine => dTDP + H+ + UMP in the cytosol. uridine kinase (dTTP:Uridine) (EC 2.7.1.48), no gene assigned.

Cofactor biosynthesis: Vitamin B12
- H+ + Precorrin 8 => Hydrogenobyrinate in the cytosol. precorrin-8X methylmutase (EC 5.4.1.2), encoded by 0000000.0.peg.3284.

Gluconeogenesis
- H+ + lipoamide + pyruvate => S-Acetyldihydrolipoamide + CO2 in the cytosol. pyruvate dehydrogenase (lipoamide) (EC 1.2.4.1), no gene assigned.
- S-Acetyldihydrolipoamide + CoA <=> Acetyl-CoA + dihydrolipoamide in the cytosol. pyruvate dehydrogenase (dihydrolipoamide) reversible (EC 2.3.1.12), no gene assigned.

Central Metabolism
- ATP + phosphate + pyruvate => AMP + H+ + Phosphoenolpyruvate + Diphosphate in the cytosol. Pyruvate,phosphate dikinase. (EC 2.7.9.1), encoded by 0000000.0.peg.1902.

CoA Biosynthesis
- D-4'-Phosphopantothenate + ATP + L-cysteine => N-((R)-4-Phosphopantothenoyl)-L-cysteine + AMP + H+ + Diphosphate in the cytosol. phosphopantothenate-cysteine ligase (EC 3.1.3.4), encoded by 0000000.0.peg.3080.

Pentose and glucuronate interconversions
- L-Ribulose 5-phosphate <=> L-Xylulose 5-phosphate in the cytosol. L-ribulose-5-phosphate 3-epimerase (EC 5.1.3.22, 5.-.-.-), encoded by 411468.9.peg.689.
- ATP + L-xylulose <=> ADP + H+ + L-Xylulose 1-phosphate in the cytosol. Rhamnulokinase (EC 2.7.1.5), encoded by 0000000.0.peg.1493 or 0000000.0.peg.2572.

LIPOATE METABOLISM
- ATP + Lipoate <=> lipoyl-AMP(1-) + Diphosphate in the cytosol. RE1944 (EC 2.3.1.65), encoded by 0000000.0.peg.355.

Selenoamino acid metabolism
- ATP + H2O + Selenide => AMP + phosphate + Selenophosphate in the cytosol. Selenophosphate synthase (EC 2.7.9.3), encoded by 0000000.0.peg.2399.

ROS Detoxification
- 2 H+ + 2 superoxide => Hydrogen peroxide + O2 in the cytosol. superoxide dismutase (EC 1.15.1.1), encoded by 0000000.0.peg.3268.

Lipopolysaccharide biosynthesis
- dTDP-4-dehydro-6-deoxy-L-mannose(2-) + H+ + NADPH <=> dTDP-L-rhamnose + NADP+ in the cytosol. dTDP-4-dehydrorhamnose reductase, reversible (EC 1.1.1.133), encoded by 0000000.0.peg.1167 or 0000000.0.peg.884.

Cofactor and Prosthetic Group Metabolism
- Hydrogen peroxide + Reduced thioredoxin => 2 H2O + Oxidized thioredoxin in the cytosol. hydrogen peroxide reductase (thioredoxin) (EC 1.11.1.7), encoded by 0000000.0.peg.1037 or 0000000.0.peg.1446 or 0000000.0.peg.1715.

Thiamine metabolism
- ATP + Thiamin => AMP + H+ + Thiamine diphosphate in the cytosol. Thiamin pyrophosphokinase (EC 2.7.6.2) (EC 4.2.3.1), encoded by 0000000.0.peg.690.

Sulfur metabolism
- H+ + NADPH + Oxidized thioredoxin <=> NADP+ + Reduced thioredoxin in the cytosol. Thioredoxin reductase (EC 1.8.1.9), encoded by 0000000.0.peg.1447 or 0000000.0.peg.1901 or 0000000.0.peg.1967.

Aminosugars metabolism
- UDP-N-acetyl-alpha-D-glucosamine(2-) <=> UDP-N-acetyl-D-galactosamine(2-) in the cytosol. UDP-N-acetylglucosamine 4-epimerase (EC 5.1.3.7), encoded by 0000000.0.peg.124 or 0000000.0.peg.2957.

Aminosugar metabolism
- Phosphoenolpyruvate + UDP-N-acetyl-alpha-D-glucosamine(2-) <=> phosphate + UDP-N-acetyl-3-O-(1-carboxyvinyl)-D-glucosamine in the cytosol. UDP-N-acetylglucosamine 1-carboxyvinyltransferase (EC 2.5.1.7), encoded by 0000000.0.peg.1624.